One subsystem of EMBL GEMs Bacillus fordii DSM 16014 CIP 108821, a genome-scale metabolic model of Bacillus fordii DSM 16014 CIP 108821: 8 reactions and 7 genes.
The model file names no subsystems; reactions are grouped by the subsystem or pathway that their identifiers have in BiGG, VMH, KEGG or MetaCyc, so a group may be only a fragment of its pathway.

reaction | equation | compartment | EC | gene rule | PMID
Murein D,D-carboxypeptidase (murein5p3p) (periplasm) | H2O + Two linked disacharide pentapeptide and tripeptide murein units (uncrosslinked, middle of chain) → D-Alanine + Two linked disacharide tetrapeptide and tripeptide murein units (uncrosslinked, middle of chain) | periplasm | 3.4.16.4 | WP_018708932.1 or WP_083934630.1 | -
Murein polymerizing transglycosylase | 2 Undecaprenyl-diphospho-N-acetylmuramoyl-(N-acetylglucosamine)-L-ala-D-glu-meso-2,6-diaminopimeloyl-D-ala-D-ala [cytosol] → 2 H+ [cytosol] + 2 Undecaprenyl diphosphate [cytosol] + Two linked disacharide pentapeptide murein units (uncrosslinked, middle of chain) [periplasm] | several | - | WP_018705230.1 or WP_018708388.1 | -
Murein crosslinking transpeptidase 1A:(A2pm->D-ala) (periplasm) | Two linked disacharide pentapeptide murein units (uncrosslinked, middle of chain) → D-Alanine + Two disacharide linked murein units, pentapeptide crosslinked tetrapeptide (A2pm->D-ala) (middle of chain) | periplasm | - | WP_018705661.1 or WP_018705664.1 or WP_018708322.1 | -
Murein D,D-carboxypeptidase (murein5px4p) (periplasm) | H2O + Two disacharide linked murein units, pentapeptide crosslinked tetrapeptide (A2pm->D-ala) (middle of chain) → D-Alanine + Two disacharide linked murein units, tetrapeptide corsslinked tetrapeptide (A2pm->D-ala) (middle of chain) | periplasm | 3.4.16.4 | WP_018708932.1 or WP_083934630.1 | -
Murein crosslinking transpeptidase 1B:(A2pm->A2pm) (periplasm) | Two linked disacharide pentapeptide murein units (uncrosslinked, middle of chain) → D-Alanyl-D-alanine + Two disacharide linked murein units, pentapeptide corsslinked tripeptide (A2pm->A2pm) (middle of chain) | periplasm | - | WP_018708322.1 | -
Murein L,D-carboxypeptidase (murein5px3p) (periplasm) | H2O + Two disacharide linked murein units, pentapeptide corsslinked tripeptide (A2pm->A2pm) (middle of chain) → D-Alanyl-D-alanine + Two disacharide linked murein units, tripeptide crosslinked tripeptide (A2pm->A2pm) (middle of chain) | periplasm | 3.4.17.13 | - | -
Murein D,D-carboxypeptidase (murein5p5p) (periplasm) | H2O + Two linked disacharide pentapeptide murein units (uncrosslinked, middle of chain) → D-Alanine + Two linked disacharide pentapeptide and tetrapeptide murein units (uncrosslinked, middle of chain) | periplasm | 3.4.16.4 | WP_018708932.1 or WP_083934630.1 | -
Murein D,D-carboxypeptidase (murein5p4p) (periplasm) | H2O + Two linked disacharide pentapeptide and tetrapeptide murein units (uncrosslinked, middle of chain) → D-Alanine + Two linked disacharide tetrapeptide murein units (uncrosslinked, middle of chain) | periplasm | 3.4.16.4 | WP_018708932.1 or WP_083934630.1 | -

Genes: WP_018705661.1, WP_018705664.1, WP_018708322.1, WP_018708932.1, WP_083934630.1, WP_018705230.1, WP_018708388.1

Subsystem: Murein Biosynthesis